# RNA polymerase - Brevundimonas sp. DS20
KEGG pathway brd03020
Organism: Brevundimonas sp. DS20 (Prokaryotes > Bacteria > Alphaproteobacteria > Brevundimonas)
Derived from the reference map by orthology, which does not show that the pathway is active here.
Class: Genetic Information Processing > Transcription

Genes
JL11_12775: DNA-directed RNA polymerase subunit beta [K03043; EC 2.7.7.6]
JL11_12770: DNA-directed RNA polymerase subunit beta' [K03046; EC 2.7.7.6]
JL11_09590: DNA-directed RNA polymerase subunit alpha [K03040; EC 2.7.7.6]
JL11_11165: DNA-directed RNA polymerase subunit omega [K03060; EC 2.7.7.6]
